Cardiolipin Biosynthesis CL(8:0/8:0/11:0/23:0) (SMP0345417)

Organism: Mus musculus
Category: Metabolite Pathway / Metabolic

Summary
Cardiolipin (CL) is an important component of the inner mitochondrial membrane where it constitutes about 20% of the total lipid composition. It is essential for the optimal function of numerous enzymes that are involved in mitochondrial energy metabolism (Wikipedia). Cardiolipin biosynthesis occurs mainly in the mitochondria, but there also exists an alternative synthesis route for CDP-diacylglycerol that takes place in the endoplasmic reticulum. This second route may supplement this pathway. All membrane-localized enzymes are coloured dark green in the image. First, dihydroxyacetone phosphate (or glycerone phosphate) from glycolysis is used by the cytosolic enzyme glycerol-3-phosphate dehydrogenase [NAD(+)] to synthesize sn-glycerol 3-phosphate. Second, the mitochondrial outer membrane enzyme glycerol-3-phosphate acyltransferase esterifies an acyl-group to the sn-1 position of sn-glycerol 3-phosphate to form 1-acyl-sn-glycerol 3-phosphate (lysophosphatidic acid or LPA). Third, the enzyme 1-acyl-sn-glycerol-3-phosphate acyltransferase converts LPA into phosphatidic acid (PA or 1,2-diacyl-sn-glycerol 3-phosphate) by esterifying an acyl-group to the sn-2 position of the glycerol backbone. PA is then transferred to the inner mitochondrial membrane to continue cardiolipin synthesis. Fourth, magnesium-dependent phosphatidate cytidylyltransferase catalyzes the conversion of PA into CDP-diacylglycerol. Fifth, CDP-diacylglycerol--glycerol-3-phosphate 3-phosphatidyltransferase synthesizes phosphatidylglycerophosphate (PGP). Sixth, phosphatidylglycerophosphatase and protein-tyrosine phosphatase dephosphorylates PGP to form phosphatidylglycerol (PG). Last, cardiolipin synthase catalyzes the synthesis of cardiolipin by transferring a phosphatidyl group from a second CDP-diacylglycerol to PG. It requires a divalent metal cation cofactor.

References
PMID 3027100, PMID 3755721, PMID 3015943, PMID 1721057, PMID 16682971, PMID 16141072